A KEGG organism pathway
Organism: Prescottella defluvii (Prokaryotes > Bacteria > Actinomycetota > Prescottella)
Projected from a reference pathway through KEGG orthologs, so not all of it need apply to this organism.
Only part of this genome's gene assignments is listed here.

Reaction sequence 1:
Step 1: Octanoyl-[acp] => [Lipoyl-carrier protein E2]-N6-octanoyl-L-lysine. Octanoyl-[acp] + Lipoyl-carrier protein E2 <=> [Lipoyl-carrier protein E2]-N6-octanoyl-L-lysine + Acyl-carrier protein (R12427, EC 2.3.1.181). Catalysed by lipoyl(octanoyl) transferase: lipB (P9209_15025).
Step 2: [Lipoyl-carrier protein E2]-N6-octanoyl-L-lysine => Enzyme N6-(dihydrolipoyl)lysine. [Lipoyl-carrier protein E2]-N6-octanoyl-L-lysine + [Fe-S] cluster scaffold protein carrying a [4Fe-4S]2+ cluster + 2 S-Adenosyl-L-methionine + 2 Reduced [2Fe-2S] ferredoxin + 8 H+ <=> Enzyme N6-(dihydrolipoyl)lysine + [Fe-S] cluster scaffold protein + 2 Hydrogen sulfide + 4 Fe2+ + 2 L-Methionine + 2 5'-Deoxyadenosine + 2 Oxidized [2Fe-2S] ferredoxin (R12423, EC 2.8.1.8). Catalysed by lipoyl synthase: lipA (P9209_15020).
Step 3: From the substrate of step 1: Octanoyl-[acp] => [Glycine cleavage system H]-N6-octanoyl-L-lysine. Octanoyl-[acp] + Glycine cleavage system H <=> [Glycine cleavage system H]-N6-octanoyl-L-lysine + Acyl-carrier protein (R12428, EC 2.3.1.181). Catalysed by lipoyl(octanoyl) transferase: lipB.
Step 4: [Glycine cleavage system H]-N6-octanoyl-L-lysine => Dihydrolipoylprotein. [Glycine cleavage system H]-N6-octanoyl-L-lysine + [Fe-S] cluster scaffold protein carrying a [4Fe-4S]2+ cluster + 2 S-Adenosyl-L-methionine + 2 Reduced [2Fe-2S] ferredoxin + 8 H+ <=> Dihydrolipoylprotein + [Fe-S] cluster scaffold protein + 2 Hydrogen sulfide + 4 Fe2+ + 2 L-Methionine + 2 5'-Deoxyadenosine + 2 Oxidized [2Fe-2S] ferredoxin (R12424, EC 2.8.1.8). Catalysed by lipoyl synthase: lipA.

Reaction sequence 2 (genes listed for only part of it):
Step 1: L-Glutamyl-tRNA(Glu) => (S)-4-Amino-5-oxopentanoate. L-Glutamyl-tRNA(Glu) + NADPH + H+ <=> (S)-4-Amino-5-oxopentanoate + tRNA(Glu) + NADP+ (R04109, EC 1.2.1.70). Catalysed by glutamyl-tRNA reductase: P9209_09435.
Step 2: (S)-4-Amino-5-oxopentanoate => 5-Aminolevulinate. 5-Aminolevulinate <=> (S)-4-Amino-5-oxopentanoate (R02272, EC 5.4.3.8). Catalysed by glutamate-1-semialdehyde 2,1-aminomutase: hemL (P9209_09495), P9209_15950.
Step 3: 5-Aminolevulinate => Porphobilinogen. 2 5-Aminolevulinate <=> Porphobilinogen + 2 H2O (R00036, EC 4.2.1.24). Catalysed by porphobilinogen synthase: hemB (P9209_09450).
Step 4: Porphobilinogen => Hydroxymethylbilane. 4 Porphobilinogen + H2O <=> Hydroxymethylbilane + 4 Ammonia (R00084, EC 2.5.1.61). Catalysed by hydroxymethylbilane synthase: hemC (P9209_09440).
Step 5: Hydroxymethylbilane => Uroporphyrinogen III. Reaction R03165.
Step 6: Uroporphyrinogen III => Precorrin 2. 2 S-Adenosyl-L-methionine + Uroporphyrinogen III <=> 2 S-Adenosyl-L-homocysteine + Precorrin 2 (R03194, EC 2.1.1.107). Catalysed by uroporphyrin-III C-methyltransferase / precorrin-2 dehydrogenase / sirohydrochlorin ferrochelatase: cobA (P9209_22165).
Step 7: Precorrin 2 => Sirohydrochlorin. Precorrin 2 + NAD+ <=> Sirohydrochlorin + NADH + H+ (R03947, EC 1.3.1.76). Catalysed by uroporphyrin-III C-methyltransferase / precorrin-2 dehydrogenase / sirohydrochlorin ferrochelatase: cobA.
Step 8: Sirohydrochlorin => Siroheme. Siroheme + 2 H+ <=> Fe2+ + Sirohydrochlorin (R02864, EC 4.99.1.4). Catalysed by uroporphyrin-III C-methyltransferase / precorrin-2 dehydrogenase / sirohydrochlorin ferrochelatase: cobA.

Reaction sequence 3 (genes listed for only part of it):
Step 1: L-Glutamate => L-Glutamyl-tRNA(Glu). tRNA(Glu) + L-Glutamate + ATP <=> L-Glutamyl-tRNA(Glu) + Diphosphate + AMP (R05578, EC 6.1.1.17). Catalysed by glutamyl-tRNA synthetase: gluQRS (P9209_01435), gltX (P9209_13115).
Step 2: L-Glutamyl-tRNA(Glu) => (S)-4-Amino-5-oxopentanoate. Reaction R04109 (P9209_09435), as in step 1 of reaction sequence 2.
Step 3: (S)-4-Amino-5-oxopentanoate => 5-Aminolevulinate. Reaction R02272 (hemL, P9209_15950), as in step 2 of reaction sequence 2.
Step 4: 5-Aminolevulinate => Porphobilinogen. Reaction R00036 (hemB), as in step 3 of reaction sequence 2.
Step 5: Porphobilinogen => Hydroxymethylbilane. Reaction R00084 (hemC), as in step 4 of reaction sequence 2.
Step 6: Hydroxymethylbilane => Uroporphyrinogen III. Reaction R03165.
Step 7: Uroporphyrinogen III => Coproporphyrinogen III. Reaction R03197.
Step 8: Coproporphyrinogen III => Protoporphyrinogen IX. Coproporphyrinogen III + 2 S-Adenosyl-L-methionine <=> Protoporphyrinogen IX + 2 CO2 + 2 L-Methionine + 2 5'-Deoxyadenosine (R06895, EC 1.3.98.3). Catalysed by oxygen-independent coproporphyrinogen III oxidase: P9209_23995.
Step 9: Protoporphyrinogen IX => Protoporphyrin. Reaction R03222 or R09489 or R12605.
Step 10: Protoporphyrin => Heme. Reaction R00310.

Reaction sequence 4 (genes listed for only part of it):
Step 1: Chorismate <=> Isochorismate. Reaction R01717.
Step 2: Isochorismate => 2-Succinyl-5-enolpyruvyl-6-hydroxy-3-cyclohexene-1-carboxylate. Isochorismate + 2-Oxoglutarate <=> 2-Succinyl-5-enolpyruvyl-6-hydroxy-3-cyclohexene-1-carboxylate + CO2 (R08165, EC 2.2.1.9). Catalysed by 2-succinyl-5-enolpyruvyl-6-hydroxy-3-cyclohexene-1-carboxylate synthase: menD (P9209_09750).
Step 3: 2-Succinyl-5-enolpyruvyl-6-hydroxy-3-cyclohexene-1-carboxylate => (1R,6R)-6-Hydroxy-2-succinylcyclohexa-2,4-diene-1-carboxylate. Reaction R08166.
Step 4: (1R,6R)-6-Hydroxy-2-succinylcyclohexa-2,4-diene-1-carboxylate => 2-Succinylbenzoate. 2-Succinylbenzoate + H2O <=> (1R,6R)-6-Hydroxy-2-succinylcyclohexa-2,4-diene-1-carboxylate (R04031, EC 4.2.1.113). Catalysed by o-succinylbenzoate synthase: P9209_09725.
Step 5: 2-Succinylbenzoate => 2-Succinylbenzoyl-CoA. Reaction R04030.
Step 6: 2-Succinylbenzoyl-CoA => 1,4-Dihydroxy-2-naphthoyl-CoA. 2-Succinylbenzoyl-CoA <=> 1,4-Dihydroxy-2-naphthoyl-CoA + H2O (R07263, EC 4.1.3.36). Catalysed by naphthoate synthase: P9209_09710.
Step 7: 1,4-Dihydroxy-2-naphthoyl-CoA => 1,4-Dihydroxy-2-naphthoate. 1,4-Dihydroxy-2-naphthoyl-CoA + H2O <=> 1,4-Dihydroxy-2-naphthoate + CoA (R07262, EC 3.1.2.28). Catalysed by 1,4-dihydroxy-2-naphthoyl-CoA hydrolase: P9209_11050, P9209_18310.
Step 8: 1,4-Dihydroxy-2-naphthoate + all-trans-Polyprenyl diphosphate => Demethylmenaquinol. Reaction R10757.
Step 9: Demethylmenaquinol => Menaquinol. Demethylmenaquinol + S-Adenosyl-L-methionine <=> Menaquinol + S-Adenosyl-L-homocysteine (R09736, EC 2.1.1.163). Catalysed by demethylmenaquinone methyltransferase / 2-methoxy-6-polyprenyl-1,4-benzoquinol methylase: P9209_09770.

Reaction sequence 5 (genes listed for only part of it):
Step 1: L-Valine <=> 3-Methyl-2-oxobutanoic acid. L-Valine + 2-Oxoglutarate <=> 3-Methyl-2-oxobutanoic acid + L-Glutamate (R01214, EC 2.6.1.42). Catalysed by branched-chain amino acid aminotransferase: P9209_08435, P9209_15055.
Step 2: 3-Methyl-2-oxobutanoic acid => 2-Dehydropantoate. 5,10-Methylenetetrahydrofolate + 3-Methyl-2-oxobutanoic acid + H2O <=> Tetrahydrofolate + 2-Dehydropantoate (R01226, EC 2.1.2.11). Catalysed by 3-methyl-2-oxobutanoate hydroxymethyltransferase: P9209_14930.
Step 3: 2-Dehydropantoate => (R)-Pantoate. Reaction R02472.
Step 4: New starting compound: L-Aspartate => beta-Alanine. L-Aspartate <=> beta-Alanine + CO2 (R00489, EC 4.1.1.11). Catalysed by aspartate 1-decarboxylase: P9209_29700.
Step 5: (R)-Pantoate + beta-Alanine => Pantothenate. ATP + (R)-Pantoate + beta-Alanine <=> AMP + Diphosphate + Pantothenate (R02473, EC 6.3.2.1). Catalysed by pantoate--beta-alanine ligase: panC (P9209_29705).

Reaction sequence 6 (genes listed for only part of it):
Step 1: IMP => N6-(1,2-Dicarboxyethyl)-AMP. GTP + IMP + L-Aspartate <=> GDP + Orthophosphate + N6-(1,2-Dicarboxyethyl)-AMP (R01135, EC 6.3.4.4). Catalysed by adenylosuccinate synthase: P9209_08455.
Step 2: N6-(1,2-Dicarboxyethyl)-AMP => AMP. N6-(1,2-Dicarboxyethyl)-AMP <=> Fumarate + AMP (R01083, EC 4.3.2.2). Catalysed by adenylosuccinate lyase: purB (P9209_28545).
Step 3: AMP => ADP. Reaction R00127 or R00333.
Step 4: ADP => ATP. Reaction R00331.

Further reactions:
* Cobalt-precorrin 6 => Cobalt-dihydro-precorrin 6. Cobalt-precorrin 6 + NADH + H+ <=> Cobalt-dihydro-precorrin 6 + NAD+ (R05812, EC 1.3.1.106). Catalysed by precorrin-6A/cobalt-precorrin-6A reductase: P9209_19230.
* Cobyrinate => Cob(II)yrinate a,c diamide. Cobyrinate + 2 L-Glutamine + 2 ATP + 2 H2O <=> Cob(II)yrinate a,c diamide + 2 L-Glutamate + 2 ADP + 2 Orthophosphate (R05815, EC 6.3.5.11). Catalysed by cobyrinic acid a,c-diamide synthase: P9209_22170.
* Precorrin 3A => Precorrin 3B. Precorrin 3A + Oxygen + NADH + H+ <=> Precorrin 3B + NAD+ + H2O (R05217, EC 1.14.13.83). Catalysed by precorrin-3B synthase: cobG (P9209_19165).
* Precorrin 6X => Precorrin 6Y. Precorrin 6Y + NADP+ <=> Precorrin 6X + NADPH + H+ (R05150, EC 1.3.1.54). Catalysed by precorrin-6A/cobalt-precorrin-6A reductase: P9209_19230.
* Hydrogenobyrinate => Hydrogenobyrinate a,c diamide. Hydrogenobyrinate + 2 L-Glutamine + 2 ATP + 2 H2O <=> Hydrogenobyrinate a,c diamide + 2 Orthophosphate + 2 L-Glutamate + 2 ADP (R05224, EC 6.3.5.9). Catalysed by cobyrinic acid a,c-diamide synthase: P9209_22170.
* 3-Ketoglutaryl-[acp] methyl ester => 3-Hydroxyglutaryl-[acp] methyl ester. 3-Ketoglutaryl-[acp] methyl ester + NADPH + H+ <=> 3-Hydroxyglutaryl-[acp] methyl ester + NADP+ (R10116, EC 1.1.1.100). Catalysed by 3-oxoacyl-[acyl-carrier protein] reductase: P9209_01025, P9209_01150, fabG (P9209_02860), fabG (P9209_05445), fabG (P9209_05590), P9209_07760, P9209_23065, P9209_28950.
* 3-Ketopimeloyl-[acp] methyl ester => 3-Hydroxypimeloyl-[acp] methyl ester. 3-Ketopimeloyl-[acp] methyl ester + NADPH + H+ <=> 3-Hydroxypimeloyl-[acp] methyl ester + NADP+ (R10120, EC 1.1.1.100). Catalysed by 3-oxoacyl-[acyl-carrier protein] reductase: P9209_01025, P9209_01150, fabG, P9209_07760, P9209_23065, P9209_28950.
* 5-Amino-6-(1-D-ribitylamino)uracil + L-3,4-Dihydroxybutan-2-one 4-phosphate => 6,7-Dimethyl-8-(D-ribityl)lumazine. 5-Amino-6-(1-D-ribitylamino)uracil + L-3,4-Dihydroxybutan-2-one 4-phosphate <=> 6,7-Dimethyl-8-(D-ribityl)lumazine + 2 H2O + Orthophosphate (R04457, EC 2.5.1.78). Catalysed by 6,7-dimethyl-8-ribityllumazine synthase: P9209_01735.
* 6,7-Dimethyl-8-(D-ribityl)lumazine => Riboflavin. 2 6,7-Dimethyl-8-(D-ribityl)lumazine <=> Riboflavin + 5-Amino-6-(1-D-ribitylamino)uracil (R00066, EC 2.5.1.9). Catalysed by riboflavin synthase: P9209_20135.
* 1-Deoxy-D-xylulose 5-phosphate + Iminoglycine + Thiocarboxy-[sulfur-carrier protein] => 2-[(2R,5Z)-2-Carboxy-4-methylthiazol-5(2H)-ylidene]ethyl phosphate. 1-Deoxy-D-xylulose 5-phosphate + Iminoglycine + Thiocarboxy-[sulfur-carrier protein] <=> 2-[(2R,5Z)-2-Carboxy-4-methylthiazol-5(2H)-ylidene]ethyl phosphate + Sulfur-carrier protein + 2 H2O (R10247, EC 2.8.1.10). Catalysed by thiazole synthase: P9209_08715.
* 4-Amino-5-hydroxymethyl-2-methylpyrimidine diphosphate + 2-(2-Carboxy-4-methylthiazol-5-yl)ethyl phosphate => Thiamin monophosphate. 4-Amino-5-hydroxymethyl-2-methylpyrimidine diphosphate + 2-(2-Carboxy-4-methylthiazol-5-yl)ethyl phosphate <=> Thiamin monophosphate + Diphosphate + CO2 (R10712, EC 2.5.1.3). Catalysed by thiamine-phosphate pyrophosphorylase: thiE (P9209_08700).
* 2-Methoxy-6-all-trans-polyprenyl-1,4-benzoquinol => 5-Methoxy-2-methyl-3-(all-trans-polyprenyl)benzene-1,4-diol. S-Adenosyl-L-methionine + 2-Methoxy-6-all-trans-polyprenyl-1,4-benzoquinol <=> S-Adenosyl-L-homocysteine + 5-Methoxy-2-methyl-3-(all-trans-polyprenyl)benzene-1,4-diol (R09737, EC 2.1.1.201). Catalysed by demethylmenaquinone methyltransferase / 2-methoxy-6-polyprenyl-1,4-benzoquinol methylase: P9209_09770.
* Cob(II)yrinate a,c diamide => Adenosyl cobyrinate a,c diamide. 2 ATP + 2 Cob(II)yrinate a,c diamide + [Reduced NADPH---hemoprotein reductase] <=> 2 Triphosphate + 2 Adenosyl cobyrinate a,c diamide + [Oxidized NADPH---hemoprotein reductase] (R12184, EC 2.5.1.17). Catalysed by cob(I)alamin adenosyltransferase: P9209_22845; cob(I)alamin adenosyltransferase: cobO (P9209_22175).
* Adenosine-GDP-cobinamide + alpha-Ribazole => Cobamide coenzyme. Cobamide coenzyme + GMP <=> Adenosine-GDP-cobinamide + alpha-Ribazole (R05223, EC 2.7.8.26). Catalysed by adenosylcobinamide-GDP ribazoletransferase: P9209_15065.
* L-Formylkynurenine => L-Kynurenine. L-Formylkynurenine + H2O <=> Formate + L-Kynurenine (R01959, EC 3.5.1.9). Catalysed by arylformamidase: P9209_00320.
* Deamino-NAD+ => NAD+. ATP + Deamino-NAD+ + Ammonia <=> AMP + Diphosphate + NAD+ (R00189, EC 6.3.1.5). Catalysed by NAD+ synthase: nadE (P9209_12775).
* Deamino-NAD+ => NAD+. ATP + Deamino-NAD+ + L-Glutamine + H2O <=> AMP + Diphosphate + NAD+ + L-Glutamate (R00257, EC 6.3.5.1). Catalysed by NAD+ synthase (glutamine-hydrolysing): P9209_04005.
* Glycine => Iminoglycine. Glycine + Oxygen <=> Iminoglycine + Hydrogen peroxide (R07463, EC 1.4.3.19). Catalysed by glycine oxidase: thiO (P9209_08705).
* D-Mannose 1-phosphate => GDP-mannose. GTP + D-Mannose 1-phosphate <=> Diphosphate + GDP-mannose (R00885, EC 2.7.7.13). Catalysed by mannose-1-phosphate guanylyltransferase: P9209_11840.
* 7,8-Dihydroneopterin => 6-(Hydroxymethyl)-7,8-dihydropterin. 7,8-Dihydroneopterin <=> Glycolaldehyde + 6-(Hydroxymethyl)-7,8-dihydropterin (R03504, EC 4.1.2.25). Catalysed by 7,8-dihydroneopterin aldolase/epimerase/oxygenase: folB (P9209_29730).
* 6-(Hydroxymethyl)-7,8-dihydropterin => Dihydropteroate. 6-(Hydroxymethyl)-7,8-dihydropterin + 4-Aminobenzoate <=> Dihydropteroate + H2O (R03066, EC 2.5.1.15). Catalysed by dihydropteroate synthase: folP (P9209_24780).
* 6-Hydroxymethyl-7,8-dihydropterin diphosphate => Dihydropteroate. 6-Hydroxymethyl-7,8-dihydropterin diphosphate + 4-Aminobenzoate <=> Diphosphate + Dihydropteroate (R03067, EC 2.5.1.15). Catalysed by dihydropteroate synthase: folP.
* 2-Oxo-3-hydroxy-4-phosphobutanoate <=> O-Phospho-4-hydroxy-L-threonine. O-Phospho-4-hydroxy-L-threonine + 2-Oxoglutarate <=> 2-Oxo-3-hydroxy-4-phosphobutanoate + L-Glutamate (R05085, EC 2.6.1.52). Catalysed by phosphoserine aminotransferase: serC (P9209_27340).
* Pyridoxine phosphate => Pyridoxal phosphate. Pyridoxine phosphate + Oxygen <=> Hydrogen peroxide + Pyridoxal phosphate (R00278, EC 1.4.3.5). Catalysed by pyridoxamine 5'-phosphate oxidase: P9209_25940.
* N-Carbamoyl-L-aspartate => (S)-Dihydroorotate. (S)-Dihydroorotate + H2O <=> N-Carbamoyl-L-aspartate (R01993, EC 3.5.2.3). Catalysed by dihydroorotase: P9209_20365.
* Orotate + 5-Phospho-alpha-D-ribose 1-diphosphate => Orotidine 5'-phosphate. Orotidine 5'-phosphate + Diphosphate <=> Orotate + 5-Phospho-alpha-D-ribose 1-diphosphate (R01870, EC 2.4.2.10). Catalysed by orotate phosphoribosyltransferase: pyrE (P9209_08300).
* (2S)-2-Phospholactate => (2S)-Lactyl-2-diphospho-5'-guanosine. (2S)-2-Phospholactate + GTP <=> (2S)-Lactyl-2-diphospho-5'-guanosine + Diphosphate (R09397, EC 2.7.7.68). Catalysed by 2-phospho-L-lactate/phosphoenolpyruvate guanylyltransferase: P9209_13175.
* 7,8-Diaminononanoate => Dethiobiotin. ATP + 7,8-Diaminononanoate + CO2 <=> ADP + Orthophosphate + Dethiobiotin (R03182, EC 6.3.3.3). Catalysed by dethiobiotin synthetase: bioD (P9209_16550).
* Dethiobiotin => Biotin. Dethiobiotin + Sulfur donor + 2 S-Adenosyl-L-methionine + 2 e- + 2 H+ <=> Biotin + 2 L-Methionine + 2 5'-Deoxyadenosine (R01078, EC 2.8.1.6). Catalysed by biotin synthase: bioB (P9209_17300).
* Pantothenate => D-4'-Phosphopantothenate. ATP + Pantothenate <=> ADP + D-4'-Phosphopantothenate (R03018, EC 2.7.1.33). Catalysed by type III pantothenate kinase: P9209_29695.
* Precursor Z => Molybdopterin. Precursor Z + 2 Thiocarboxy-[sulfur-carrier protein] <=> Molybdopterin + 2 Sulfur-carrier protein (R09395, EC 2.8.1.12). Catalysed by molybdopterin synthase catalytic subunit: P9209_12745.
* Adenylated molybdopterin => Molybdoenzyme molybdenum cofactor. Adenylated molybdopterin + Molybdate <=> Molybdoenzyme molybdenum cofactor + AMP + H2O (R09735, EC 2.10.1.1). Catalysed by molybdopterin molybdotransferase: P9209_12755.
* 3-Aminopropanal => beta-Alanine. 3-Aminopropanal + NAD+ + H2O <=> beta-Alanine + NADH + H+ (R00904, EC 1.2.1.3). Catalysed by aldehyde dehydrogenase (NAD+): P9209_10875, P9209_12470, P9209_25170.
* 8-Amino-7-(carboxyamino)nonanoate => Dethiobiotin. 8-Amino-7-(carboxyamino)nonanoate + ATP <=> Dethiobiotin + ADP + Orthophosphate (R12934, EC 6.3.3.3). Catalysed by dethiobiotin synthetase: bioD.
* UMP <=> UDP. ATP + UMP <=> ADP + UDP (R00158, EC 2.7.4.22). Catalysed by uridylate kinase: pyrH (P9209_22475).
* 5,10-Methylenetetrahydrofolate <=> 5,10-Methenyltetrahydrofolate. 5,10-Methylenetetrahydrofolate + NADP+ <=> 5,10-Methenyltetrahydrofolate + NADPH (R01220, EC 1.5.1.5). Catalysed by methylenetetrahydrofolate dehydrogenase (NADP+) / methenyltetrahydrofolate cyclohydrolase: P9209_11370.
* 5,10-Methenyltetrahydrofolate <=> 10-Formyltetrahydrofolate. 5,10-Methenyltetrahydrofolate + H2O <=> 10-Formyltetrahydrofolate + H+ (R01655, EC 3.5.4.9). Catalysed by methylenetetrahydrofolate dehydrogenase (NADP+) / methenyltetrahydrofolate cyclohydrolase: P9209_11370.
* D-Ribose 5-phosphate + D-Glyceraldehyde 3-phosphate + L-Glutamine => Pyridoxal phosphate. D-Ribose 5-phosphate + D-Glyceraldehyde 3-phosphate + L-Glutamine <=> Pyridoxal phosphate + L-Glutamate + 3 H2O + Orthophosphate (R10089, EC 4.3.3.6). Catalysed by pyridoxal 5'-phosphate synthase pdxT subunit: pdxT (P9209_20775).
* Chorismate => 4-Amino-4-deoxychorismate. Chorismate + L-Glutamine <=> 4-Amino-4-deoxychorismate + L-Glutamate (R01716, EC 2.6.1.85). Catalysed by para-aminobenzoate synthetase component II: P9209_03320.
* 4-Amino-4-deoxychorismate => 4-Aminobenzoate. 4-Amino-4-deoxychorismate <=> 4-Aminobenzoate + Pyruvate (R05553, EC 4.1.3.38). Catalysed by 4-amino-4-deoxychorismate lyase: P9209_28120.
* Phylloquinone => Phylloquinol. Phylloquinone + NADH + H+ <=> Phylloquinol + NAD+ (R03816, EC 1.6.5.2). Catalysed by NAD(P)H dehydrogenase (quinone): wrbA (P9209_11235); NAD(P)H dehydrogenase (quinone): P9209_08955.
* GTP => 7,8-Dihydroneopterin 3'-triphosphate. GTP + H2O <=> 7,8-Dihydroneopterin 3'-triphosphate + Formate (R00424, EC 3.5.4.16). Catalysed by GTP cyclohydrolase IA: folE (P9209_29740).
* 4-Methyl-5-(2-phosphooxyethyl)thiazole + 4-Amino-5-hydroxymethyl-2-methylpyrimidine diphosphate => Thiamin monophosphate. 4-Amino-5-hydroxymethyl-2-methylpyrimidine diphosphate + 4-Methyl-5-(2-phosphooxyethyl)thiazole <=> Diphosphate + Thiamin monophosphate (R03223, EC 2.5.1.3). Catalysed by thiamine-phosphate pyrophosphorylase: thiE.
* Menaquinone => Menaquinol. Menaquinone + H+ + NADH <=> Menaquinol + NAD+ (R02964, EC 1.6.5.2). Catalysed by NAD(P)H dehydrogenase (quinone): wrbA; NAD(P)H dehydrogenase (quinone): P9209_08955.
* Thiamine => 5-(2-Hydroxyethyl)-4-methylthiazole + 4-Amino-5-hydroxymethyl-2-methylpyrimidine. Thiamine + H2O <=> 4-Amino-5-hydroxymethyl-2-methylpyrimidine + 5-(2-Hydroxyethyl)-4-methylthiazole + H+ (R02133, EC 3.5.99.2). Catalysed by thiaminase (transcriptional activator TenA): P9209_23960.
* 5-(2-Hydroxyethyl)-4-methylthiazole => 4-Methyl-5-(2-phosphooxyethyl)thiazole. ATP + 5-(2-Hydroxyethyl)-4-methylthiazole <=> ADP + 4-Methyl-5-(2-phosphooxyethyl)thiazole (R04448, EC 2.7.1.50). Catalysed by hydroxyethylthiazole kinase: thiM (P9209_14965).
* Enzyme N6-(dihydrolipoyl)lysine <=> Enzyme N6-(lipoyl)lysine. Enzyme N6-(dihydrolipoyl)lysine + NAD+ <=> Enzyme N6-(lipoyl)lysine + NADH + H+ (R07618, EC 1.8.1.4). Catalysed by dihydrolipoyl dehydrogenase: lpdA (P9209_08940).
* Cob(I)alamin => Cobamide coenzyme. ATP + Cob(I)alamin <=> Triphosphate + Cobamide coenzyme (R01492, EC 2.5.1.17). Catalysed by cob(I)alamin adenosyltransferase: P9209_22845; cob(I)alamin adenosyltransferase: cobO.
* 3-(4-Hydroxyphenyl)pyruvate => Homogentisate. 3-(4-Hydroxyphenyl)pyruvate + Oxygen <=> Homogentisate + CO2 (R02521, EC 1.13.11.27). Catalysed by 4-hydroxyphenylpyruvate dioxygenase: hppD (P9209_04995).
* L-Cysteine => [Enzyme]-S-sulfanylcysteine. [Enzyme]-cysteine + L-Cysteine <=> [Enzyme]-S-sulfanylcysteine + L-Alanine (R07460, EC 2.8.1.7). Catalysed by cysteine desulfurase: P9209_25890.
* Reduced FMN => Dimethylbenzimidazole. Reduced FMN + Oxygen <=> Dimethylbenzimidazole + D-Erythrose 4-phosphate + H2O (R09083, EC 1.13.11.79). Catalysed by 5,6-dimethylbenzimidazole synthase: bluB (P9209_12715).

Other genes on the map:
* folK (P9209_29725): 2-amino-4-hydroxy-6-hydroxymethyldihydropteridine diphosphokinase [K00950; EC 2.7.6.3]

The pathway described above: Biosynthesis of cofactors - Prescottella defluvii
KEGG pathway pdef01240
Class: Pathway map

Modules complete in this genome:
* Lipoic acid biosynthesis, plants and bacteria, octanoyl-ACP => dihydrolipoyl-E2/H (M00881)
